Organism: Saccharomyces cerevisiae S288C
Source: YMDB

## Reactions of these enzymes among the pathway's metabolites
1. PA(14:0/14:1(9Z)) + Hydrogen Ion + Cytidine triphosphate => Pyrophosphate + CDP-DG(14:0/14:1(9Z)); enzyme: Phosphatidate cytidylyltransferase (CDS1), Phosphatidate cytidylyltransferase, mitochondrial (TAM41)
2. CDP-DG(14:0/14:1(9Z)) + Glycerol 3-phosphate => PGP(16:0/16:0) + Hydrogen Ion + Cytidine monophosphate; enzyme: CDP-diacylglycerol--glycerol-3-phosphate 3-phosphatidyltransferase (PGS1)
3. PGP(16:0/16:0) + water => phosphate + PG(16:0/16:0); enzyme: Phosphatidylglycerophosphatase GEP4, mitochondrial (GEP4)
4. PG(16:0/16:0) + CDP-DG(15:1(11Z)/27:1(9Z)) => Cytidine monophosphate + Hydrogen Ion + CL(14:0/14:1(9Z)/15:1(11Z)/27:1(9Z)); enzyme: Cardiolipin synthase (CRD1)
5. CL(14:0/14:1(9Z)/15:1(11Z)/27:1(9Z)) => 1-MLCL(0:0/16:0/16:0/16:0); enzyme: Cld1p (N1P9W4)
6. 2-MLCL(16:0/16:0/16:0/0:0) => CL(14:0/14:1(9Z)/15:1(11Z)/27:1(9Z)); enzyme: Taz1p (N1NWI7)

## Proteins
Probable 1-acyl-sn-glycerol-3-phosphate acyltransferase (SLC1, YDL052C, P33333); Glycerol-3-phosphate O-acyltransferase 1 (GPT1, YBL011W, P32784); Glycerol-3-phosphate O-acyltransferase 2 (GPT2, YKR067W, P36148); Lysophospholipid acyltransferase (ALE1, YOR175C, Q08548); CDP-diacylglycerol--glycerol-3-phosphate 3-phosphatidyltransferase (PGS1, YCL004W, P25578); Phosphatidate cytidylyltransferase (CDS1, YBR029C, P38221); Cardiolipin synthase (CRD1, YDL142C, Q07560); Lipase 5 (TGL5, YOR081C, Q12043); Lipase 4 (TGL4, YKR089C, P36165); Phosphatidylglycerophosphatase GEP4, mitochondrial (GEP4, YHR100C, P38812); Taz1p (N1NWI7); Cld1p (N1P9W4); Mitochondrial distribution and morphology protein 35 (MDM35, YKL053C-A, O60200); Mitochondrial distribution and morphology protein 10 (MDM10, YAL010C, P18409); Maintenance of mitochondrial morphology protein 1 (MMM1, YLL006W, P41800); Mitochondrial distribution and morphology protein 34 (MDM34, YGL219C, P53083); Phosphatidate cytidylyltransferase, mitochondrial (TAM41, YGR046W, P53230); Protein UPS1, mitochondrial (UPS1, YLR193C, Q05776); Lysophosphatidic acid:oleoyl-CoA acyltransferase 1 (LOA1, YPR139C, Q06508); Mitochondrial distribution and morphology protein 12 (MDM12, YOL009C, Q92328)

## Metabolites
Coenzyme A; Glycerol 3-phosphate; Pyrophosphate; LPA(16:0/0:0); Cytidine triphosphate; Palmityl-CoA; Dihydroxyacetone phosphate; Cytidine monophosphate; NADPH; NADP; hexadec-2-enoyl-CoA; palmitoyl-CoA; hydron; water; phosphate; PA(16:0/16:1(9Z)); CL(14:0/14:1(9Z)/15:1(11Z)/27:1(9Z)); 1-MLCL(0:0/16:0/16:0/16:0); 2-MLCL(16:0/16:0/16:0/0:0); CDP-DG(14:0/14:1(9Z)); CDP-DG(15:1(11Z)/27:1(9Z)); PA(14:0/14:1(9Z)); PGP(16:0/16:0); PG(16:0/16:0); Glycerone phosphate

Pathway: Cardiolipin Biosynthesis CL(14:0/14:1(9Z)/15:1(11Z)/27:1(9Z)) (PW008525)